One subsystem of model_modified (SysBioChalmers/EnzymeConstrained_humanModels), a genome-scale metabolic model of Homo sapiens: 25 reactions and 24 genes.

1. HMR_3988, EC 3.2.1.52
   chitobiose + H2O => 2 N-acetylglucosamine  (lysosome)
   Genes: HEXB or HEXD or HEXA
   Evidence: PMID 10481922, 2423070, 6219664, 758959

2. UDP-D-Glucuronate Carboxy-Lyase (UDP-D-Xylose-Forming), EC 4.1.1.35
   H+ + UDP-glucuronate => CO2 + UDP-xylose  (endoplasmic reticulum)
   Genes: UXS1
   Evidence: PMID 11877387

3. HMR_4159, EC 5.1.3.7
   UDP-N-acetyl-D-galactosamine <=> UDP-N-acetylglucosamine  (cytosol)
   Genes: GALE
   Evidence: PMID 11841944, 2820646, 656081

4. HMR_4526, EC 5.1.3.14
   H2O + UDP-N-acetylglucosamine => H+ + N-acetyl-D-mannosamine + UDP  (cytosol)
   Genes: GNE
   Evidence: PMID 10431835, 15748884, 3740419, 4337336, 5063602, 5417402, 9305887, 9305888

5. HMR_4528, EC 2.7.1.60
   ATP + N-acetyl-D-mannosamine => ADP + H+ + N-acetylmannosamine-6-phosphate  (cytosol)
   Genes: GNE
   Evidence: PMID 10431835, 6303311

6. HMR_4529, EC 2.5.1.56, 2.5.1.57
   H2O + N-acetylmannosamine-6-phosphate + PEP => N-acetylneuraminate-9-phosphate + Pi  (cytosol)
   Genes: NANS
   Evidence: PMID 10749855, 11886839, 3977862, 6093772

7. HMR_4530, EC 3.1.3.29
   H2O + N-acetylneuraminate-9-phosphate => N-acetylneuraminate + Pi  (cytosol)
   Genes: NANP
   Evidence: PMID 16237198, 6093772, 6651781

8. HMR_8373
   N-acetyl-D-mannosamine + pyruvate <=> N-acetylneuraminate  (cytosol)
   Genes: NPL

9. HMR_8377, EC 2.7.7.43
   CTP + N-acetylneuraminate => CMP-N-acetylneuraminate + PPi  (cytosol)
   Genes: CMAS

10. HMR_4494, EC 2.7.1.1
   ATP + glucosamine => ADP + glucosamine-6-phosphate + H+  (cytosol)
   Genes: HK2
   Evidence: PMID 16906315, 7061426, 7150652, 8717435

11. HMR_4299, EC 3.5.99.6
   glucosamine-6-phosphate + H2O => fructose-6-phosphate + H+ + NH3  (cytosol)
   Genes: GNPDA1 or GNPDA2
   Evidence: PMID 10481053, 12965206, 14484386, 7577655

12. HMR_4300, EC 2.6.1.16
   fructose-6-phosphate + glutamine => glucosamine-6-phosphate + glutamate  (cytosol)
   Genes: GFPT1
   Evidence: PMID 10806197, 1247594

13. HMR_4628, EC 2.3.1.4
   acetyl-CoA + glucosamine-6-phosphate => CoA + H+ + N-acetylglucosamine-6-phosphate  (cytosol)
   Genes: GNPNAT1
   Evidence: PMID 10777580, 13428743, 2390284

14. HMR_4629, EC 3.5.1.25
   H2O + N-acetylglucosamine-6-phosphate => acetate + glucosamine-6-phosphate  (cytosol)
   Genes: AMDHD2 or CEMP1

15. HMR_4631, EC 5.4.2.3
   N-acetylglucosamine-6-phosphate => N-acetylglucosamine-1-phosphate  (cytosol)
   Genes: PGM3
   Evidence: PMID 11004509, 1149741

16. HMR_4158, EC 2.7.7.23
   H+ + N-acetylglucosamine-1-phosphate + UTP => PPi + UDP-N-acetylglucosamine  (cytosol)
   Genes: UAP1 or UAP1L1
   Evidence: PMID 6303311

17. HMR_4525, EC 5.1.3.14
   H2O + UDP-N-acetylglucosamine => H+ + N-acetyl-D-mannosamine + UDP  (endoplasmic reticulum)
   Genes: GNE
   Evidence: PMID 10431835, 15748884, 3740419, 4337336, 5063602, 5417402, 9305887, 9305888

18. HMR_4532, EC 2.7.7.43
   CMP-neuNGc + PPi <=> CTP + neungc  (cytosol)
   Genes: CMAS
   Evidence: PMID 1577759, 422125, 4288894, 4803836, 9689047

19. HMR_4536, EC 2.7.7.43
   CMP-N-acetylneuraminate + PPi <=> CTP + N-acetylneuraminate  (nucleus)
   Genes: CMAS
   Evidence: PMID 6084482, 9689047

20. HMR_7696
   dTTP + glucose-1-phosphate + H+ => dTDP-glucose + PPi  (cytosol)

21. HMR_7697, EC 4.2.1.46
   dTDP-glucose => 4,6-dideoxy-4-oxo-dTDP-D-glucose + H2O  (cytosol)
   Genes: TGDS

22. HMR_8371
   H2O + mannose-6-phosphate + PEP => 3-deoxy-D-glycero-D-galacto-2-nonulosonic acid-9-phosphate + Pi  (cytosol)
   Genes: NANS

23. HMR_8375, EC 3.2.1.14
   chitin-component + H2O => N-acetylglucosamine  (cytosol)
   Genes: MANSC1 or CHI3L1

24. HMR_4524, EC 2.7.1.59
   ATP + N-acetylglucosamine => ADP + H+ + N-acetylglucosamine-6-phosphate  (cytosol)
   Genes: NAGK
   Evidence: PMID 10824116, 9523722

25. HMR_8672, EC 4.1.1.35
   H+ + UDP-glucuronate => CO2 + UDP-xylose  (Golgi apparatus)
   Genes: UXS1

Subsystem: Amino sugar and nucleotide sugar metabolism